One subsystem of AGORA2 Helicobacter pylori Hp P 30, a genome-scale metabolic model of Helicobacter pylori Hp P 30, version 2.01: 99 reactions and 6 genes.
Reactions are grouped by the subsystem they have in other AGORA2 strains.

reaction | equation | compartment | EC | gene rule | PMID
2-methylpropionyl-ACPmalonyl-[acyl-carrier-protein] C-acyltransferase (decarboxylating) | 2-methylpropionyl-ACP,isobutyryl-ACP + H+ + Malonyl-[acyl-carrier protein] => 4-methyl-3-oxo-pentanoyl-ACP + acyl carrier protein + CO2 | cytoplasm | 2.3.1.41 | AYS07_RS05570 and AYS07_RS04070 | -
4-methyl-3-oxo-pentanoyl-ACPNADP+ oxidoreductase | 4-methyl-3-oxo-pentanoyl-ACP + H+ + NADPH <=> 4-methyl-3-hydroxy-pentanoyl-ACP + NADP+ | cytoplasm | 1.1.1.100 | AYS07_RS05580 or AYS07_RS05215 | -
3-methylbutanoyl-ACPmalonyl-[acyl-carrier-protein] C-acyltransferase (decarboxylating) | 3-methylbutanoyl-ACP,isovaleryl-ACP + H+ + Malonyl-[acyl-carrier protein] => 5-methyl-3-oxo-hexanoyl-ACP + acyl carrier protein + CO2 | cytoplasm | 2.3.1.41 | AYS07_RS04070 and AYS07_RS05570 | -
5-methyl-3-oxo-hexanoyl-ACPNADP+ oxidoreductase | 5-methyl-3-oxo-hexanoyl-ACP + H+ + NADPH <=> 5-methyl-3-hydroxy-hexanoyl-ACP + NADP+ | cytoplasm | 1.1.1.100 | AYS07_RS05215 or AYS07_RS05580 | -
5-methyl-3-hydroxy-hexanoyl-ACP hydro-lyase | 5-methyl-3-hydroxy-hexanoyl-ACP => 5-methyl-trans-hex-2-enoyl-ACP + H2O | cytoplasm | 4.2.1.59 | - | -
5-methyl-trans-hex-2-enoyl-ACPNAD+ oxidoreductase (A-specific) | 5-methyl-trans-hex-2-enoyl-ACP + H+ + NADH => 5-methyl-hexanoyl-ACP + NAD+ | cytoplasm | 1.3.1.9 | AYS07_RS04035 | -
5-methyl-hexanoyl-ACPmalonyl-[acyl-carrier-protein] C-acyltransferase (decarboxylating) | 5-methyl-hexanoyl-ACP + H+ + Malonyl-[acyl-carrier protein] => 7-methyl-3-oxo-octanoyl-ACP + acyl carrier protein + CO2 | cytoplasm | 2.3.1.41 | AYS07_RS04070 and AYS07_RS05570 | -
7-methyl-3-oxo-octanoyl-ACPNADP+ oxidoreductase | 7-methyl-3-oxo-octanoyl-ACP + H+ + NADPH <=> 7-methyl-3-hydroxy-octanoyl-ACP + NADP+ | cytoplasm | 1.1.1.100 | AYS07_RS05215 or AYS07_RS05580 | -
7-methyl-3-hydroxy-octanoyl-ACP hydro-lyase | 7-methyl-3-hydroxy-octanoyl-ACP => 7-methyl-trans-oct-2-enoyl-ACP + H2O | cytoplasm | 4.2.1.59 | - | -
7-methyl-trans-oct-2-enoyl-ACPNAD+ oxidoreductase (A-specific) | 7-methyl-trans-oct-2-enoyl-ACP + H+ + NADH => 7-methyl-octanoyl-ACP + NAD+ | cytoplasm | 1.3.1.9 | AYS07_RS04035 | -
7-methyl-octanoyl-ACPmalonyl-[acyl-carrier-protein] C-acyltransferase (decarboxylating) | 7-methyl-octanoyl-ACP + H+ + Malonyl-[acyl-carrier protein] => 9-methyl-3-oxo-decanoyl-ACP + acyl carrier protein + CO2 | cytoplasm | 2.3.1.41 | AYS07_RS04070 and AYS07_RS05570 | -
9-methyl-3-oxo-decanoyl-ACPNADP+ oxidoreductase | 9-methyl-3-oxo-decanoyl-ACP + H+ + NADPH <=> 9-methyl-3-hydroxy-decanoyl-ACP + NADP+ | cytoplasm | 1.1.1.100 | AYS07_RS05215 or AYS07_RS05580 | -
9-methyl-3-hydroxy-decanoyl-ACP hydro-lyase | 9-methyl-3-hydroxy-decanoyl-ACP => 9-methyl-trans-dec-2-enoyl-ACP + H2O | cytoplasm | 4.2.1.59 | - | -
9-methyl-trans-dec-2-enoyl-ACPNAD+ oxidoreductase (A-specific) | 9-methyl-trans-dec-2-enoyl-ACP + H+ + NADH => 9-methyl-decanoyl-ACP + NAD+ | cytoplasm | 1.3.1.9 | AYS07_RS04035 | -
9-methyl-decanoyl-ACPmalonyl-[acyl-carrier-protein] C-acyltransferase (decarboxylating) | 9-methyl-decanoyl-ACP + H+ + Malonyl-[acyl-carrier protein] => 11-methyl-3-oxo-dodecanoyl-ACP + acyl carrier protein + CO2 | cytoplasm | 2.3.1.41 | AYS07_RS05570 and AYS07_RS04070 | -
11-methyl-3-oxo-dodecanoyl-ACPNADP+ oxidoreductase | 11-methyl-3-oxo-dodecanoyl-ACP + H+ + NADPH <=> 11-methyl-3-hydroxy-dodecanoyl-ACP + NADP+ | cytoplasm | 1.1.1.100 | AYS07_RS05580 or AYS07_RS05215 | -
11-methyl-3-hydroxy-dodecanoyl-ACP hydro-lyase | 11-methyl-3-hydroxy-dodecanoyl-ACP => 11-methyl-trans-dodec-2-enoyl-ACP + H2O | cytoplasm | 4.2.1.59 | - | -
11-methyl-trans-dodec-2-enoyl-ACPNAD+ oxidoreductase (A-specific) | 11-methyl-trans-dodec-2-enoyl-ACP + H+ + NADH => 11-methyl-dodecanoyl-ACP + NAD+ | cytoplasm | 1.3.1.9 | AYS07_RS04035 | -
11-methyl-dodecanoyl-ACPmalonyl-[acyl-carrier-protein] C-acyltransferase (decarboxylating) | 11-methyl-dodecanoyl-ACP + H+ + Malonyl-[acyl-carrier protein] => 13-methyl-3-oxo-tetra-decanoyl-ACP + acyl carrier protein + CO2 | cytoplasm | 2.3.1.41 | AYS07_RS05570 and AYS07_RS04070 | -
13-methyl-3-oxo-tetra-decanoyl-ACPNADP+ oxidoreductase | 13-methyl-3-oxo-tetra-decanoyl-ACP + H+ + NADPH <=> 13-methyl-3-hydroxy-tetra-decanoyl-ACP + NADP+ | cytoplasm | 1.1.1.100 | AYS07_RS05215 or AYS07_RS05580 | -
13-methyl-3-hydroxy-tetra-decanoyl-ACP hydro-lyase | 13-methyl-3-hydroxy-tetra-decanoyl-ACP => 13-methyl-trans-tetra-dec-2-enoyl-ACP + H2O | cytoplasm | 4.2.1.59 | - | -
13-methyl-trans-tetra-dec-2-enoyl-ACPNAD+ oxidoreductase (A-specific) | 13-methyl-trans-tetra-dec-2-enoyl-ACP + H+ + NADH => 13-methyl-tetra-decanoyl-ACP + NAD+ | cytoplasm | 1.3.1.9 | AYS07_RS04035 | -
13-methyl-tetra-decanoyl-ACPmalonyl-[acyl-carrier-protein] C-acyltransferase (decarboxylating) | 13-methyl-tetra-decanoyl-ACP + H+ + Malonyl-[acyl-carrier protein] => 15-methyl-3-oxo-hexa-decanoyl-ACP + acyl carrier protein + CO2 | cytoplasm | 2.3.1.41 | AYS07_RS05570 and AYS07_RS04070 | -
15-methyl-3-oxo-hexa-decanoyl-ACPNADP+ oxidoreductase | 15-methyl-3-oxo-hexa-decanoyl-ACP + H+ + NADPH <=> 15-methyl-3-hydroxy-hexa-decanoyl-ACP + NADP+ | cytoplasm | 1.1.1.100 | AYS07_RS05580 or AYS07_RS05215 | -
15-methyl-3-hydroxy-hexa-decanoyl-ACP hydro-lyase | 15-methyl-3-hydroxy-hexa-decanoyl-ACP => 15-methyl-trans-hexa-dec-2-enoyl-ACP + H2O | cytoplasm | 4.2.1.59 | - | -
15-methyl-trans-hexa-dec-2-enoyl-ACPNAD+ oxidoreductase (A-specific) | 15-methyl-trans-hexa-dec-2-enoyl-ACP + H+ + NADH => 15-methyl-hexa-decanoyl-ACP + NAD+ | cytoplasm | 1.3.1.9 | AYS07_RS04035 | -
4-methyl-3-oxo-hexanoyl-ACPmalonyl-[acyl-carrier-protein] C-acyltransferase (decarboxylating) | 2-methylbutanoyl-ACP,2-methylbutyryl-ACP + H+ + Malonyl-[acyl-carrier protein] => 4-methyl-3-oxo-hexanoyl-ACP + acyl carrier protein + CO2 | cytoplasm | 2.3.1.41 | AYS07_RS05570 and AYS07_RS04070 | -
4-methyl-3-oxo-hexanoyl-ACPNADP+ oxidoreductase | 4-methyl-3-oxo-hexanoyl-ACP + H+ + NADPH <=> 4-methyl-3-hydroxy-hexanoyl-ACP + NADP+ | cytoplasm | 1.1.1.100 | AYS07_RS05580 or AYS07_RS05215 | -
4-methyl-3-hydroxy-hexanoyl-ACP hydro-lyase | 4-methyl-3-hydroxy-hexanoyl-ACP => 4-methyl-trans-hex-2-enoyl-ACP + H2O | cytoplasm | 4.2.1.59 | - | -
4-methyl-trans-hex-2-enoyl-ACPNAD+ oxidoreductase (A-specific) | 4-methyl-trans-hex-2-enoyl-ACP + H+ + NADH => 4-methyl-hexanoyl-ACP + NAD+ | cytoplasm | 1.3.1.9 | AYS07_RS04035 | -
4-methyl-hexanoyl-ACPmalonyl-[acyl-carrier-protein] C-acyltransferase (decarboxylating) | 4-methyl-hexanoyl-ACP + H+ + Malonyl-[acyl-carrier protein] => 6-methyl-3-oxo-octanoyl-ACP + acyl carrier protein + CO2 | cytoplasm | 2.3.1.41 | AYS07_RS05570 and AYS07_RS04070 | -
6-methyl-3-oxo-octanoyl-ACPNADP+ oxidoreductase | 6-methyl-3-oxo-octanoyl-ACP + H+ + NADPH <=> 6-methyl-3-hydroxy-octanoyl-ACP + NADP+ | cytoplasm | 1.1.1.100 | AYS07_RS05215 or AYS07_RS05580 | -
6-methyl-3-hydroxy-octanoyl-ACP hydro-lyase | 6-methyl-3-hydroxy-octanoyl-ACP => 6-methyl-trans-oct-2-enoyl-ACP + H2O | cytoplasm | 4.2.1.59 | - | -
6-methyl-trans-oct-2-enoyl-ACPNAD+ oxidoreductase (A-specific) | 6-methyl-trans-oct-2-enoyl-ACP + H+ + NADH => 6-methyl-octanoyl-ACP + NAD+ | cytoplasm | 1.3.1.9 | AYS07_RS04035 | -
6-methyl-octanoyl-ACPmalonyl-[acyl-carrier-protein] C-acyltransferase (decarboxylating) | 6-methyl-octanoyl-ACP + H+ + Malonyl-[acyl-carrier protein] => 8-methyl-3-oxo-decanoyl-ACP + acyl carrier protein + CO2 | cytoplasm | 2.3.1.41 | AYS07_RS05570 and AYS07_RS04070 | -
8-methyl-3-oxo-decanoyl-ACPNADP+ oxidoreductase | 8-methyl-3-oxo-decanoyl-ACP + H+ + NADPH <=> 8-methyl-3-hydroxy-decanoyl-ACP + NADP+ | cytoplasm | 1.1.1.100 | AYS07_RS05580 or AYS07_RS05215 | -
8-methyl-3-hydroxy-decanoyl-ACP hydro-lyase | 8-methyl-3-hydroxy-decanoyl-ACP => 8-methyl-trans-dec-2-enoyl-ACP + H2O | cytoplasm | 4.2.1.59 | - | -
8-methyl-trans-dec-2-enoyl-ACPNAD+ oxidoreductase (A-specific) | 8-methyl-trans-dec-2-enoyl-ACP + H+ + NADH => 8-methyl-decanoyl-ACP + NAD+ | cytoplasm | 1.3.1.9 | AYS07_RS04035 | -
8-methyl-decanoyl-ACPmalonyl-[acyl-carrier-protein] C-acyltransferase (decarboxylating) | 8-methyl-decanoyl-ACP + H+ + Malonyl-[acyl-carrier protein] => 10-methyl-3-oxo-dodecanoyl-ACP + acyl carrier protein + CO2 | cytoplasm | 2.3.1.41 | AYS07_RS05570 and AYS07_RS04070 | -
10-methyl-3-oxo-dodecanoyl-ACPNADP+ oxidoreductase | 10-methyl-3-oxo-dodecanoyl-ACP + H+ + NADPH <=> 10-methyl-3-hydroxy-dodecanoyl-ACP + NADP+ | cytoplasm | 1.1.1.100 | AYS07_RS05215 or AYS07_RS05580 | -
10-methyl-3-hydroxy-dodecanoyl-ACP hydro-lyase | 10-methyl-3-hydroxy-dodecanoyl-ACP => 10-methyl-trans-dodec-2-enoyl-ACP + H2O | cytoplasm | 4.2.1.59 | - | -
10-methyl-trans-dodec-2-enoyl-ACPNAD+ oxidoreductase (A-specific) | 10-methyl-trans-dodec-2-enoyl-ACP + H+ + NADH => 10-methyl-dodecanoyl-ACP + NAD+ | cytoplasm | 1.3.1.9 | AYS07_RS04035 | -
10-methyl-dodecanoyl-ACPmalonyl-[acyl-carrier-protein] C-acyltransferase (decarboxylating) | 10-methyl-dodecanoyl-ACP + H+ + Malonyl-[acyl-carrier protein] => 12-methyl-3-oxo-tetra-decanoyl-ACP + acyl carrier protein + CO2 | cytoplasm | 2.3.1.41 | AYS07_RS05570 and AYS07_RS04070 | -
12-methyl-3-oxo-tetra-decanoyl-ACPNADP+ oxidoreductase | 12-methyl-3-oxo-tetra-decanoyl-ACP + H+ + NADPH <=> 12-methyl-3-hydroxy-tetra-decanoyl-ACP + NADP+ | cytoplasm | 1.1.1.100 | AYS07_RS05215 or AYS07_RS05580 | -
12-methyl-3-hydroxy-tetra-decanoyl-ACP hydro-lyase | 12-methyl-3-hydroxy-tetra-decanoyl-ACP => 12-methyl-trans-tetra-dec-2-enoyl-ACP + H2O | cytoplasm | 4.2.1.59 | - | -
12-methyl-trans-tetra-dec-2-enoyl-ACPNAD+ oxidoreductase (A-specific) | 12-methyl-trans-tetra-dec-2-enoyl-ACP + H+ + NADH => 12-methyl-tetra-decanoyl-ACP + NAD+ | cytoplasm | 1.3.1.9 | AYS07_RS04035 | -
12-methyl-tetra-decanoyl-ACPmalonyl-[acyl-carrier-protein] C-acyltransferase (decarboxylating) | 12-methyl-tetra-decanoyl-ACP + H+ + Malonyl-[acyl-carrier protein] => 14-methyl-3-oxo-hexa-decanoyl-ACP + acyl carrier protein + CO2 | cytoplasm | 2.3.1.41 | AYS07_RS05570 and AYS07_RS04070 | -
14-methyl-3-oxo-hexa-decanoyl-ACPNADP+ oxidoreductase | 14-methyl-3-oxo-hexa-decanoyl-ACP + H+ + NADPH <=> 14-methyl-3-hydroxy-hexa-decanoyl-ACP + NADP+ | cytoplasm | 1.1.1.100 | AYS07_RS05580 or AYS07_RS05215 | -
14-methyl-3-hydroxy-hexa-decanoyl-ACP hydro-lyase | 14-methyl-3-hydroxy-hexa-decanoyl-ACP => 14-methyl-trans-hexa-dec-2-enoyl-ACP + H2O | cytoplasm | 4.2.1.59 | - | -
14-methyl-trans-hexa-dec-2-enoyl-ACPNAD+ oxidoreductase (A-specific) | 14-methyl-trans-hexa-dec-2-enoyl-ACP + H+ + NADH => 14-methyl-hexa-decanoyl-ACP + NAD+ | cytoplasm | 1.3.1.9 | AYS07_RS04035 | -
10-methyl-trans-undec-2-enoyl-ACPNAD+ oxidoreductase (A-specific) | 10-methyl-trans-undec-2-enoyl-ACP + H+ + NADH => 10-methyl-undecanoyl-ACP + NAD+ | cytoplasm | 1.3.1.9 | AYS07_RS04035 | -
10-methyl-undecanoyl-ACPmalonyl-[acyl-carrier-protein] C-acyltransferase (decarboxylating) | 10-methyl-undecanoyl-ACP + H+ + Malonyl-[acyl-carrier protein] => 12-methyl-3-oxo-tridecanoyl-ACP + acyl carrier protein + CO2 | cytoplasm | 2.3.1.41 | AYS07_RS05570 and AYS07_RS04070 | -
12-methyl-3-oxo-tridecanoyl-ACPNADP+ oxidoreductase | 12-methyl-3-oxo-tridecanoyl-ACP + H+ + NADPH <=> 12-methyl-3-hydroxy-tridecanoyl-ACP + NADP+ | cytoplasm | 1.1.1.100 | AYS07_RS05215 or AYS07_RS05580 | -
12-methyl-trans-tridec-2-enoyl-ACPNAD+ oxidoreductase (A-specific) | 12-methyl-trans-tridec-2-enoyl-ACP + H+ + NADH => 12-methyl-tridecanoyl-ACP + NAD+ | cytoplasm | 1.3.1.9 | AYS07_RS04035 | -
12-methyl-tridecanoyl-ACPmalonyl-[acyl-carrier-protein] C-acyltransferase (decarboxylating) | 12-methyl-tridecanoyl-ACP + H+ + Malonyl-[acyl-carrier protein] => 14-methyl-3-oxo-pentadecanoyl-ACP + acyl carrier protein + CO2 | cytoplasm | 2.3.1.41 | AYS07_RS04070 and AYS07_RS05570 | -
14-methyl-3-oxo-pentadecanoyl-ACPNADP+ oxidoreductase | 14-methyl-3-oxo-pentadecanoyl-ACP + H+ + NADPH <=> 14-methyl-3-hydroxy-pentadecanoyl-ACP + NADP+ | cytoplasm | 1.1.1.100 | AYS07_RS05215 or AYS07_RS05580 | -
14-methyl-trans-pentadec-2-enoyl-ACPNAD+ oxidoreductase (A-specific) | 14-methyl-trans-pentadec-2-enoyl-ACP + H+ + NADH => 14-methyl-pentadecanoyl-ACP + NAD+ | cytoplasm | 1.3.1.9 | AYS07_RS04035 | -
enoyl-[acyl-carrier-protein] reductase (NADH) (n-C16:0) | H+ + NADH + trans-Hexadec-2-enoyl-[acyl-carrier protein] => NAD+ + Palmitoyl-ACP (n-C16:0ACP) | cytoplasm | 1.3.1.9 | AYS07_RS04035 | -
3-oxoacyl-[acyl-carrier-protein] synthase (n-C18:0) | H+ + Malonyl-[acyl-carrier protein] + Palmitoyl-ACP (n-C16:0ACP) => 3-Oxooctadecanoyl-[acyl-carrier protein] + acyl carrier protein + CO2 | cytoplasm | 2.3.1.41 | AYS07_RS05570 and AYS07_RS04070 | -
3-oxoacyl-[acyl-carrier-protein] reductase (n-C18:0) | 3-Oxooctadecanoyl-[acyl-carrier protein] + H+ + NADPH <=> (R)-3-Hydroxyoctadecanoyl-[acyl-carrier protein] + NADP+ | cytoplasm | 1.1.1.100 | AYS07_RS05580 or AYS07_RS05215 | -
enoyl-[acyl-carrier-protein] reductase (NADH) (n-C18:0) | H+ + NADH + trans-octadec-2-enoyl-[acyl-carrier protein] => NAD+ + Octadecanoyl-ACP (n-C18:0ACP) | cytoplasm | 1.3.1.9 | AYS07_RS04035 | -
4-methyl-trans-pent-2-enoyl-ACPNAD+ oxidoreductase (A-specific) | 4-methyl-trans-pent-2-enoyl-ACP + H+ + NADH => 4-methyl-pentanoyl-ACP + NAD+ | cytoplasm | 1.3.1.9 | AYS07_RS04035 | -
4-methyl-pentanoyl-ACPmalonyl-[acyl-carrier-protein] C-acyltransferase (decarboxylating) | 4-methyl-pentanoyl-ACP + H+ + Malonyl-[acyl-carrier protein] => 6-methyl-3-oxo-heptanoyl-ACP + acyl carrier protein + CO2 | cytoplasm | 2.3.1.41 | AYS07_RS05570 and AYS07_RS04070 | -
6-methyl-3-oxo-heptanoyl-ACPNADP+ oxidoreductase | 6-methyl-3-oxo-heptanoyl-ACP + H+ + NADPH <=> 6-methyl-3-hydroxy-heptanoyl-ACP + NADP+ | cytoplasm | 1.1.1.100 | AYS07_RS05215 or AYS07_RS05580 | -
6-methyl-trans-hept-2-enoyl-ACPNAD+ oxidoreductase (A-specific) | 6-methyl-trans-hept-2-enoyl-ACP + H+ + NADH => 6-methyl-heptanoyl-ACP + NAD+ | cytoplasm | 1.3.1.9 | AYS07_RS04035 | -
6-methyl-heptanoyl-ACPmalonyl-[acyl-carrier-protein] C-acyltransferase (decarboxylating) | 6-methyl-heptanoyl-ACP + H+ + Malonyl-[acyl-carrier protein] => 8-methyl-3-oxo-nonanoyl-ACP + acyl carrier protein + CO2 | cytoplasm | 2.3.1.41 | AYS07_RS05570 and AYS07_RS04070 | -
8-methyl-3-oxo-nonanoyl-ACPNADP+ oxidoreductase | 8-methyl-3-oxo-nonanoyl-ACP + H+ + NADPH <=> 8-methyl-3-hydroxy-nonanoyl-ACP + NADP+ | cytoplasm | 1.1.1.100 | AYS07_RS05215 or AYS07_RS05580 | -
8-methyl-trans-non-2-enoyl-ACPNAD+ oxidoreductase (A-specific) | 8-methyl-trans-non-2-enoyl-ACP + H+ + NADH => 8-methyl-nonanoyl-ACP + NAD+ | cytoplasm | 1.3.1.9 | AYS07_RS04035 | -
8-methyl-nonanoyl-ACPmalonyl-[acyl-carrier-protein] C-acyltransferase (decarboxylating) | 8-methyl-nonanoyl-ACP + H+ + Malonyl-[acyl-carrier protein] => 10-methyl-3-oxo-undecanoyl-ACP + acyl carrier protein + CO2 | cytoplasm | 2.3.1.41 | AYS07_RS05570 and AYS07_RS04070 | -
10-methyl-3-oxo-undecanoyl-ACPNADP+ oxidoreductase | 10-methyl-3-oxo-undecanoyl-ACP + H+ + NADPH <=> 10-methyl-3-hydroxy-undecanoyl-ACP + NADP+ | cytoplasm | 1.1.1.100 | AYS07_RS05580 or AYS07_RS05215 | -
Fatty-Acid- Coenzyme A Ligase (Tetradecanoate) | ATP + CoA + tetradecanoate (n-C14:0) => AMP + Diphosphate + Tetradecanoyl-CoA (n-C14:0CoA) | cytoplasm | 6.2.1.3 | - | -
beta-ketoacyl-ACP synthase | Acetyl-ACP + H+ + Malonyl-[acyl-carrier protein] => acyl carrier protein + Acetoacetyl-ACP + CO2 | cytoplasm | 2.3.1.41 | AYS07_RS05570 and AYS07_RS04070 | -
3-oxoacyl-[acyl-carrier-protein] reductase (n-C4:0) | Acetoacetyl-ACP + H+ + NADPH <=> (3R)-3-Hydroxyacyl-[acyl-carrier protein] + NADP+ | cytoplasm | 1.1.1.100 | AYS07_RS05580 or AYS07_RS05215 or WP_001160838.1 | -
3-hydroxyacyl-[acyl-carrier-protein] dehydratase (n-C4:0) | (3R)-3-Hydroxyacyl-[acyl-carrier protein] => But-2-enoyl-[acyl-carrier protein] + H2O | cytoplasm | 4.2.1.59 | - | -
enoyl-[acyl-carrier-protein] reductase (NADH) (n-C4:0) | But-2-enoyl-[acyl-carrier protein] + H+ + NADH => Butyryl-ACP (n-C4:0ACP) + NAD+ | cytoplasm | 1.3.1.9 | AYS07_RS04035 | -
3-oxoacyl-[acyl-carrier-protein] synthase (n-C6:0) | Butyryl-ACP (n-C4:0ACP) + H+ + Malonyl-[acyl-carrier protein] => 3-Oxohexanoyl-[acyl-carrier protein] + acyl carrier protein + CO2 | cytoplasm | 2.3.1.41 | AYS07_RS04070 and AYS07_RS05570 | -
3-oxoacyl-[acyl-carrier-protein] reductase (n-C6:0) | 3-Oxohexanoyl-[acyl-carrier protein] + H+ + NADPH <=> (R)-3-Hydroxyhexanoyl-[acyl-carrier protein] + NADP+ | cytoplasm | 1.1.1.100 | AYS07_RS05580 or AYS07_RS05215 or WP_001160838.1 | -
3-hydroxyacyl-[acyl-carrier-protein] dehydratase (n-C6:0) | (R)-3-Hydroxyhexanoyl-[acyl-carrier protein] => H2O + trans-Hex-2-enoyl-[acyl-carrier protein] | cytoplasm | 4.2.1.59 | - | -
enoyl-[acyl-carrier-protein] reductase (NADH) (n-C6:0) | H+ + NADH + trans-Hex-2-enoyl-[acyl-carrier protein] => Hexanoyl-ACP (n-C6:0ACP) + NAD+ | cytoplasm | 1.3.1.9 | AYS07_RS04035 | -
3-oxoacyl-[acyl-carrier-protein] synthase (n-C8:0) | H+ + Hexanoyl-ACP (n-C6:0ACP) + Malonyl-[acyl-carrier protein] => 3-Oxooctanoyl-[acyl-carrier protein] + acyl carrier protein + CO2 | cytoplasm | 2.3.1.41 | AYS07_RS05570 and AYS07_RS04070 | -
3-oxoacyl-[acyl-carrier-protein] reductase (n-C8:0) | 3-Oxooctanoyl-[acyl-carrier protein] + H+ + NADPH <=> (R)-3-Hydroxyoctanoyl-[acyl-carrier protein] + NADP+ | cytoplasm | 1.1.1.100 | AYS07_RS05215 or AYS07_RS05580 or WP_001160838.1 | -
3-hydroxyacyl-[acyl-carrier-protein] dehydratase (n-C8:0) | (R)-3-Hydroxyoctanoyl-[acyl-carrier protein] => H2O + trans-Oct-2-enoyl-[acyl-carrier protein] | cytoplasm | 4.2.1.59 | - | -
enoyl-[acyl-carrier-protein] reductase (NADH) (n-C8:0) | H+ + NADH + trans-Oct-2-enoyl-[acyl-carrier protein] => NAD+ + Octanoyl-ACP (n-C8:0ACP) | cytoplasm | 1.3.1.9 | AYS07_RS04035 | -
3-oxoacyl-[acyl-carrier-protein] synthase (n-C10:0) | H+ + Malonyl-[acyl-carrier protein] + Octanoyl-ACP (n-C8:0ACP) => 3-Oxodecanoyl-[acyl-carrier protein] + acyl carrier protein + CO2 | cytoplasm | 2.3.1.41 | AYS07_RS05570 and AYS07_RS04070 | -
3-oxoacyl-[acyl-carrier-protein] reductase (n-C10:0) | 3-Oxodecanoyl-[acyl-carrier protein] + H+ + NADPH <=> (R)-3-Hydroxydecanoyl-[acyl-carrier protein] + NADP+ | cytoplasm | 1.1.1.100 | AYS07_RS05580 or AYS07_RS05215 or WP_001160838.1 | -
3-hydroxyacyl-[acyl-carrier-protein] dehydratase (n-C10:0) | (R)-3-Hydroxydecanoyl-[acyl-carrier protein] => H2O + trans-Dec-2-enoyl-[acyl-carrier protein] | cytoplasm | 4.2.1.59 | - | -
enoyl-[acyl-carrier-protein] reductase (NADH) (n-C10:0) | H+ + NADH + trans-Dec-2-enoyl-[acyl-carrier protein] => Decanoyl-ACP (n-C10:0ACP) + NAD+ | cytoplasm | 1.3.1.9 | AYS07_RS04035 | -
3-oxoacyl-[acyl-carrier-protein] synthase (n-C12:0) | Decanoyl-ACP (n-C10:0ACP) + H+ + Malonyl-[acyl-carrier protein] => 3-Oxododecanoyl-[acyl-carrier protein] + acyl carrier protein + CO2 | cytoplasm | 2.3.1.41 | AYS07_RS04070 and AYS07_RS05570 | -
3-oxoacyl-[acyl-carrier-protein] reductase (n-C12:0) | 3-Oxododecanoyl-[acyl-carrier protein] + H+ + NADPH <=> (R)-3-Hydroxydodecanoyl-[acyl-carrier protein] + NADP+ | cytoplasm | 1.1.1.100 | AYS07_RS05580 or AYS07_RS05215 or WP_001160838.1 | -
3-hydroxyacyl-[acyl-carrier-protein] dehydratase (n-C12:0) | (R)-3-Hydroxydodecanoyl-[acyl-carrier protein] => H2O + trans-Dodec-2-enoyl-[acyl-carrier protein] | cytoplasm | 4.2.1.59 | - | -
enoyl-[acyl-carrier-protein] reductase (NADH) (n-C12:0) | H+ + NADH + trans-Dodec-2-enoyl-[acyl-carrier protein] => Dodecanoyl-ACP (n-C12:0ACP) + NAD+ | cytoplasm | 1.3.1.9 | AYS07_RS04035 | -
3-oxoacyl-[acyl-carrier-protein] synthase (n-C14:0) | Dodecanoyl-ACP (n-C12:0ACP) + H+ + Malonyl-[acyl-carrier protein] => 3-Oxotetradecanoyl-[acyl-carrier protein] + acyl carrier protein + CO2 | cytoplasm | 2.3.1.41 | AYS07_RS04070 and AYS07_RS05570 | -
3-oxoacyl-[acyl-carrier-protein] reductase (n-C14:0) | 3-Oxotetradecanoyl-[acyl-carrier protein] + H+ + NADPH <=> (R)-3-Hydroxytetradecanoyl-[acyl-carrier protein] + NADP+ | cytoplasm | 1.1.1.100 | AYS07_RS05215 or AYS07_RS05580 or WP_001160838.1 | -
3-hydroxyacyl-[acyl-carrier-protein] dehydratase (n-C14:0) | (R)-3-Hydroxytetradecanoyl-[acyl-carrier protein] => H2O + trans-Tetradec-2-enoyl-[acyl-carrier protein] | cytoplasm | 4.2.1.59 | - | -
enoyl-[acyl-carrier-protein] reductase (NADH) (n-C14:0) | H+ + NADH + trans-Tetradec-2-enoyl-[acyl-carrier protein] => Myristoyl-ACP (n-C14:0ACP) + NAD+ | cytoplasm | 1.3.1.9 | AYS07_RS04035 | -
3-oxoacyl-[acyl-carrier-protein] synthase (n-C16:0) | H+ + Malonyl-[acyl-carrier protein] + Myristoyl-ACP (n-C14:0ACP) => 3-Oxohexadecanoyl-[acyl-carrier protein] + acyl carrier protein + CO2 | cytoplasm | 2.3.1.41 | AYS07_RS04070 and AYS07_RS05570 | -
3-oxoacyl-[acyl-carrier-protein] reductase (n-C16:0) | 3-Oxohexadecanoyl-[acyl-carrier protein] + H+ + NADPH <=> R-3-hydroxypalmitoyl-[acyl-carrier protein] + NADP+ | cytoplasm | 1.1.1.100 | AYS07_RS05215 or AYS07_RS05580 or WP_001160838.1 | -
Fatty acid biosynthesis (n-C18:0) | Acetoacetyl-ACP + 23 H+ + 7 Malonyl-[acyl-carrier protein] + 16 NADPH => 7 acyl carrier protein + 7 CO2 + 8 H2O + 16 NADP+ + Octadecanoyl-ACP (n-C18:0ACP) | cytoplasm | - | - | -
Fatty Acid Synthase Polyunsaturated Fatty Acid Biosynthesis | 3-Oxostearoyl-ACP + H+ + NADPH => 3-Hydroxystearoyl-ACP + NADP+ | cytoplasm | 2.3.1.85 | WP_001160838.1 | -

Genes: AYS07_RS05580, AYS07_RS05215, WP_001160838.1, AYS07_RS05570, AYS07_RS04070, AYS07_RS04035

Subsystem: Fatty acid synthesis